AA5 (Toepfer-Lab/C7-maize-syncom): genome-scale metabolic model of an organism or community that the file does not name
File AA5.xml in the GitHub repository Toepfer-Lab/C7-maize-syncom.

The model has 2150 reactions, 1448 metabolites and 823 genes. Metabolites by compartment: cytosol 967, extracellular space 251, periplasm 230.
The model file names no subsystems; reactions are grouped by the subsystem or pathway that their identifiers have in BiGG, VMH, KEGG or MetaCyc, so a group may be only a fragment of its pathway.

Subsystems (reactions, genes):
- Exchange and demand reactions: 253, 0
- Transport, Inner Membrane: 170, 60
- Transport: 117, 54
- Cofactor and Prosthetic Group Biosynthesis: 109, 96
- Nucleotide Salvage Pathway: 100, 55
- Alternate Carbon Metabolism: 98, 80
- Transport, Outer Membrane Porin: 95, 4
- Glycerophospholipid metabolism: 84, 15
- Transport, Outer Membrane: 53, 17
- Inorganic Ion Transport and Metabolism: 43, 27
- Membrane Lipid Metabolism: 41, 12
- Transport, extracellular: 38, 21
- Nucleotide Metabolism: 36, 10
- Cell Envelope Biosynthesis: 35, 25
- Murein Recycling: 31, 19
- Arginine and proline metabolism: 30, 30
- Amino Acid Metabolism: 30, 8
- Cholesterol degradation: 29, 3
- PHAs Metabolism: 28, 1
- Purine and Pyrimidine Biosynthesis: 26, 25
- Methionine Metabolism: 25, 19
- Tyrosine, Tryptophan, and Phenylalanine Metabolism: 23, 25
- Valine, leucine, and isoleucine metabolism: 22, 16
- Reactions with no subsystem: 22, 15
- Cofactor and Prosthetic Group Metabolism: 22, 20
- Oxidative Phosphorylation: 20, 31
- Glycolysis / Gluconeogenesis: 20, 24
- Transport, solvent extrusion: 17, 8
- Cysteine Metabolism: 16, 21
- Threonine and Lysine Metabolism: 16, 18
- Citric Acid Cycle: 15, 15
- Glycine and Serine Metabolism: 14, 14
- Butanoate metabolism: 14, 17
- Histidine metabolism: 14, 14
- Membrane Metabolism: 12, 3
- Pyruvate metabolism: 11, 6
- Purine metabolism: 11, 7
- Folate Metabolism: 11, 16
- Alanine and Aspartate Metabolism: 11, 15
- Pentose phosphate pathway: 11, 12
- Lipopolysaccharide Biosynthesis / Recycling: 11, 11
- Murein Biosynthesis: 11, 8
- ATP-driven transport: 10, 3
- Xenobiotic tolerance: 10, 5
- Lysine metabolism: 9, 7
- Fatty Acid Metabolism: 9, 0
- Lipid Metabolism: 9, 6
- Valine, leucine and isoleucine degradation: 9, 12
- Starch and sucrose metabolism: 8, 6
- Metabolite Repair: 8, 2
- Nitrogen metabolism: 7, 5
- Pyrimidine metabolism: 7, 4
- Alternate Carbon and Nitrogen source, Amines and Polyamines Metabolism: 7, 2
- Iron uptake and metabolism: 7, 5
- Folate biosynthesis: 7, 4
- Glutamate metabolism: 7, 6
- Anaplerotic Reactions: 7, 8
- Selenoamino acid metabolism: 6, 2
- Aromatic Compound degradation: 6, 2
- NAD Metabolism: 6, 7
- Central Metabolism: 6, 9
- Amino acids and related molecules: 6, 4
- Fatty Acid Degradation: 5, 4
- Propanoate metabolism: 5, 3
- Glycine, serine and threonine metabolism: 5, 4
- Heavy Metal Tolerance: 5, 4
- Tyrosine metabolism: 4, 3
- Aromatic Compounds Degradation, B Ketoadipate pathway: 4, 0
- Other Amino Acid Metabolism: 4, 2
- Secondary transporters: 4, 2
- Energy Production and Conversion: 4, 3
- Methylglyoxal Metabolism: 4, 11
- Fructose and mannose metabolism: 4, 3
- Galactose metabolism: 4, 3
- Sterol Biosynthesis: 4, 3
- Xylan Metabolism: 4, 2
- Phosphonate and phosphate metabolism: 4, 2
- Transport, ABC system: 3, 3
- Transport of unknown mechanism: 3, 0
- Lipids: 3, 10
- Riboflavin metabolism: 3, 6
- Lysine biosynthesis: 3, 3
- TCA cycle: 3, 3
- Tryptophan metabolism: 3, 4
- Sulfur metabolism: 3, 3
- Redox Metabolism: 3, 2
- Energy Metabolism: 3, 5
- One carbon pool by folate: 3, 3
- Glyoxylate Metabolism: 3, 2
- Fatty acid synthesis: 3, 7
- Mannan Metabolism: 3, 1
- Alternate Carbon: 2, 1
- Pantothenate and CoA biosynthesis: 2, 2
- Nucleotides and nucleic acids: 2, 3
- Benzoate degradation: 2, 2
- Alternate Carbon, Ascorbate and Aldarate Metabolism: 2, 1
- Alternate Carbon and Nitrogen source, Ectoine Metabolism: 2, 0
- Vitamins and Cofactor Biosynthesis: 2, 2
- Nucleotides: 2, 3
- Glycerolipid metabolism: 2, 4
- Nicotinate and nicotinamide metabolism: 2, 2
- ROS Detoxification: 2, 7
- Sulfite metabolism: 2, 1
- Glyoxylate and dicarboxylate metabolism: 2, 3
- Phenylacetyl-CoA pathway: 2, 4
- Carbohydrates and related molecules: 2, 0
- Glucan Metabolism: 2, 3
- Glutathione metabolism: 2, 4
- Carbohydrate Metabolism: 2, 2
- Stickland Reaction: 2, 1
- Respiratory chain: 2, 2
- Channel-type facilitator: 2, 2
- Biomass and maintenance functions: 2, 2
- Gluconeogenesis: 2, 1
- Vitamin B6 metabolism: 2, 1
- Phenylalanine metabolism: 2, 5
- Ubiquinone and other terpenoid-quinone biosynthesis: 1, 1
- Urea cycle and metabolism of amino groups: 1, 2
- Aromatic Acid Breakdown: 1, 1
- Cofactor and Prosthetic Group Biosynthesis, Thiamine Metabolism: 1, 0
- Vitamins & Cofactor Biosynthesis: 1, 1
- Alternate Carbon, Butanediol Metabolism: 1, 1
- Coenzymes and prosthetic groups: 1, 1
- Purine metabolism (De novo): 1, 1
- IMP Biosynthesis: 1, 4
- Alanine, aspartate and glutamate metabolism: 1, 1
- Phenylalanine, tyrosine and tryptophan biosynthesis: 1, 2
- Pentose and glucuronate interconversions: 1, 1
- Urea cycle/amino group metabolism: 1, 1
- arsenate detoxification II: 1, 1
- Cell Envelope Biosynthesis, Cellulose Metabolism: 1, 1
- Carbon metabolism: 1, 0
- Membrane bioenergetics: 1, 2
- Fatty acid biosynthesis: 1, 0
- Alternate Carbon and Nitrogen source, D Amino acids Metabolism: 1, 0
- Pyrimidine catabolism: 1, 0
- Glycolysis: 1, 1
- Amino acid metabolism: Alanine, Aspartate and Glutamate metabolism: 1, 1
- Alternate Carbon and Nitrogen source, Dipeptide Metabolism: 1, 1
- Cholesterol metabolism: 1, 1
- Terpenoid backbone biosynthesis: 1, 1
- Aromatic Compounds Degradation, Toluene Pathway: 1, 0
- Fatty acid elongation: 1, 8
- L-alpha-aminoadipic acid (L-AAA) biosynthesis: 1, 1
- Laminarine Metabolism: 1, 2
- Cofactor and Prosthetic Group Biosynthesis, Terpenoid backbone biosynthesis: 1, 0
- Cysteine and methionine metabolism: 1, 0
- Inositol Metabolism: 1, 1
- Other: 1, 0
- Nitrite metabolism: 1, 1
- Lysine degradation: 1, 1
- aminophosphonate metabolism: 1, 1
- Porphyrin and chlorophyll metabolism: 1, 1
- Pyruvate metabolism/TCA Reactions: 1, 1
- Aromatic Compounds Degradation, Homogentisate pathway: 1, 0
- CoA Biosynthesis: 1, 1
- Translation: 1, 0
- Pyridoxine Metabolism: 1, 1
- Phosphate and sulfur: 1, 2
- PEP-dependent transporter: 1, 0
- Thiamine metabolism: 1, 1
- Aminosugar metabolism: 1, 1
- Cell Wall/Membrane/Envelope Metabolism: 1, 1
- UREA CYCLE: 1, 7

Biomass reaction Biomass reaction: 0.000223 10-Formyltetrahydrofolate [cytosol] + 0.513689 L-Alanine [cytosol] + 0.000223 S-Adenosyl-L-methionine [cytosol] + 0.295792 L-Arginine [cytosol] + 0.241055 L-Asparagine [cytosol] + 0.241055 L-Aspartate [cytosol] + 54.1248 ATP [cytosol] + 0.005205 Calcium [cytosol] + 0.005205 Chloride [cytosol] + 0.000576 Coenzyme A [cytosol] + 0.0001 Co2+ [cytosol] + 0.133508 CTP [cytosol] + 0.000709 Copper [cytosol] + 0.09158 L-Cysteine [cytosol] + 0.026166 DATP [cytosol] + 0.027017 DCTP [cytosol] + 0.027017 DGTP [cytosol] + 0.026166 DTTP [cytosol] + 0.000223 Flavin adenine dinucleotide oxidized [cytosol] + 0.006715 Fe2+ [cytosol] + 0.007808 Iron (Fe3+) [cytosol] + 0.26316 L-Glutamine [cytosol] + 0.26316 L-Glutamate [cytosol] + 0.612638 Glycine [cytosol] + 0.215096 GTP [cytosol] + 48.6015 H2O [cytosol] + 0.094738 L-Histidine [cytosol] + 0.290529 L-Isoleucine [cytosol] + 0.195193 Potassium [cytosol] + 0.019456 KDO(2)-lipid IV(A) [periplasm] + 0.450531 L-Leucine [cytosol] + 0.343161 L-Lysine [cytosol] + 0.153686 L-Methionine [cytosol] + 0.008675 Magnesium [cytosol] + 0.000223 5,10-Methylenetetrahydrofolate [cytosol] + 0.000691 Manganese [cytosol] + 0.0001 Menaquinol 8 [cytosol] + 0.013894 Two disacharide linked murein units, pentapeptide crosslinked tetrapeptide (A2pm->D-ala) (middle of chain) [periplasm] + 0.001831 Nicotinamide adenine dinucleotide [cytosol] + 0.000447 Nicotinamide adenine dinucleotide phosphate [cytosol] + 0.017868 Phosphatidylethanolamine (dihexadecanoyl, n-C16:0) [cytosol] + 0.045946 Phosphatidylethanolamine (dihexadecanoyl, n-C16:0) [periplasm] + 0.054154 Phosphatidylethanolamine (dihexadec-9enoyl, n-C16:1) [cytosol] + 0.02106 Phosphatidylethanolamine (dihexadec-9enoyl, n-C16:1) [periplasm] + 0.185265 L-Phenylalanine [cytosol] + 0.000223 Protoheme [cytosol] + 0.221055 L-Proline [cytosol] + 0.000223 Pyridoxal 5'-phosphate [cytosol] + 0.000223 Riboflavin C17H20N4O6 [cytosol] + 0.215792 L-Serine [cytosol] + 0.000223 Siroheme [cytosol] + 0.004338 Sulfate [cytosol] + 0.000223 5,6,7,8-Tetrahydrofolate [cytosol] + 0.000223 Thiamine diphosphate [cytosol] + 0.253687 L-Threonine [cytosol] + 0.056843 L-Tryptophan [cytosol] + 0.137896 L-Tyrosine [cytosol] + 0.144104 UTP [cytosol] + 0.423162 L-Valine [cytosol] + 0.000341 Zinc [cytosol] => 53.95 ADP [cytosol] + 53.95 H+ [cytosol] + 53.9457 Phosphate [cytosol] + 0.773903 Diphosphate [cytosol]